One subsystem of Path2Models BMID000000140647, a genome-scale metabolic model of Borrelia hermsii (strain DAH): 3 reactions and 1 gene.
The model assigns no subsystems; reactions are grouped by the KEGG pathway of their KEGG reaction, so a group may be only a fragment of its pathway. Arrows are two-way because the pipeline did not curate directions.

reaction | equation | compartment | EC | gene rule | PMID
2-methyl-4-amino-5-hydroxymethylpyrimidine-diphosphate:4-methyl-5-(2-phosphoethyl)-thiazole 2-methyl-4-aminopyridine-5-methenyltransferase | H(+) + 2-Methyl-4-amino-5-hydroxymethylpyrimidine diphosphate + 4-methyl-5-(2-phosphonatooxyethyl)thiazole(2-) <-> diphosphate(3-) + thiamine(1+) monophosphate(2-) | intracellular | 2.5.1.3 | - | -
ATP:thiamin-phosphate phosphotransferase | ATP + thiamine(1+) monophosphate(2-) <-> ADP + Thiamine diphosphate | intracellular | 2.7.4.16 | - | -
ATP:4-methyl-5-(2-hydroxyethyl)-thiazole 2-phosphotransferase | H(+) + ADP + 4-methyl-5-(2-phosphonatooxyethyl)thiazole(2-) <-> ATP + 5-(2-hydroxyethyl)-4-methylthiazole | intracellular | 2.7.1.50 | MetaCyc_GJES_623_MONOMER | -

Subsystem: Thiamine metabolism